Propanoate metabolism in Streptococcus dysgalactiae subsp equisimilis ATCC 12394
Subsystem of AGORA2 Streptococcus dysgalactiae subsp equisimilis ATCC 12394, a genome-scale metabolic model of Streptococcus dysgalactiae subsp equisimilis ATCC 12394, version 2.01. It holds 9 reactions and 17 genes.

1. 2-Hydroxybutyrate:NAD+ Oxidoreductase, EC 1.1.1.27
   2-Hydroxybutyrate + NAD+ <=> 2-Oxobutanoate + H+ + NADH  (cytosol)
   Genes: SDE12394_RS04950 or I6H74_RS06495

2. 2-Oxobutanoate formate lyase, EC 2.3.1.54
   2-Oxobutanoate + CoA => Formate + Propanoyl-CoA  (cytosol)
   Genes: SDE12394_RS09545 or SDE12394_RS08990 or SDE12394_RS00865

3. Phosphate acetyltransferase, EC 2.3.1.8
   phosphate + Propanoyl-CoA => CoA + Propanoyl phosphate  (cytosol)
   Genes: WP_014612243.1 or SDE12394_RS04840

4. Propionate kinase, EC 2.7.2.1
   ADP + Propanoyl phosphate <=> ATP + Propionate  (cytosol)
   Genes: WP_003058485.1 or SDE12394_RS00705

5. S 2 Methyl 3 oxopropanoyl CoA pyruvate carboxyltransferase
   (S)-methylmalonyl-CoA(5-) + Pyruvate <=> Oxaloacetate + Propanoyl-CoA  (cytosol)
   Genes: WP_014612198.1 or SDE12394_RS04160

6. Malonyl CoA pyruvate carboxytransferase
   Malonyl-CoA + Pyruvate <=> Acetyl-CoA + Oxaloacetate  (cytosol)
   Genes: WP_014612198.1 or SDE12394_RS04160

7. Acetoacetyl Coenzyme A:Acetate Coa-Transferase, EC 6.2.1.16
   Acetoacetate + ATP + CoA => Acetoacetyl-CoA + AMP + Diphosphate  (cytosol)
   Genes: (WP_012766675.1 or SDE12394_RS07935 or SDE12394_RS02835) and unknown gene

8. ATP:branched-chain-fatty-acid 1-phosphotransferase
   ATP + H+ + Isobutyrate, 2-Methylpropanoate <=> 2-Methylpropanoyl phosphate + ADP  (cytosol)
   Genes: WP_003054877.1

9. 3-Oxopropanoate:NADP+ oxidoreductase (decarboxylating, CoA-acetylating)
   CoA + 3-oxopropanoate + NADP+ <=> H+ + Malonyl-CoA + NADPH  (cytosol)
   Genes: WP_014612290.1 or SDE12394_RS05505

Genes: SDE12394_RS04950, I6H74_RS06495, WP_012766675.1, SDE12394_RS07935, SDE12394_RS02835, WP_003054877.1, WP_014612198.1, SDE12394_RS04160, WP_014612290.1, SDE12394_RS05505, SDE12394_RS09545, SDE12394_RS08990, SDE12394_RS00865, WP_003058485.1, SDE12394_RS00705, WP_014612243.1, SDE12394_RS04840